HOT1A3_2OrMore_gapfill_model_SEED_model (wosnat/HOT1A3-model): Pyruvate metabolism
Organism: an organism or community that the file does not name
13 reactions and 18 genes.
The model file names no subsystems; reactions are grouped by the subsystem or pathway that their identifiers have in BiGG, VMH, KEGG or MetaCyc, so a group may be only a fragment of its pathway.

reaction | equation | compartment | EC | gene rule | PMID
rxn00251_c0: phosphate oxaloacetate carboxy lyase adding phosphatephosphoenolpyruvate forming | Phosphate + Oxaloacetate + H+ ⇌ H2O + CO2 + Phosphoenolpyruvate | cytosol_0 | 4.1.1.31 | ACZ81_RS16725 | -
rxn01667_c0: NTP:pyruvate O2-phosphotransferase | Pyruvate + NTP ⇌ Phosphoenolpyruvate + H+ + NDP | cytosol_0 | 2.7.1.40 | ACZ81_RS11765 | -
rxn00162_c0: oxaloacetate carboxy lyase pyruvate forming | Oxaloacetate + H+ → CO2 + Pyruvate | cytosol_0 | 1.1.1.38, 1.1.1.40, 4.1.1.112 | ACZ81_RS17700 | -
rxn00147_c0: ATP:pyruvate,water phosphotransferase | H2O + ATP + Pyruvate → Phosphate + AMP + Phosphoenolpyruvate + 3 H+ | cytosol_0 | 2.7.9.2 | ACZ81_RS09130 | -
rxn00500_c0: Lactate NAD plus oxidoreductase | NAD + D-Lactate ⇌ NADH + Pyruvate + H+ | cytosol_0 | 1.1.1.28 | ACZ81_RS12895 or ACZ81_RS16060 or ACZ81_RS09935 | -
rxn00145_c0: (S)-Lactate:ferricytochrome-c 2-oxidoreductase | Pyruvate + 2 H+ + 2 Cytochrome c2+ → 2 Cytochrome c3+ + L-Lactate | cytosol_0 | 1.1.2.3 | ACZ81_RS16055 | -
rxn00226_c0: ATP acetate adenylyltransferase | ATP + Acetate → PPi + Acetyl adenylate | cytosol_0 | 6.2.1.1 | ACZ81_RS16850 | -
rxn00176_c0: acetyl adenylate CoA acetyltransferase | CoA + Acetyl adenylate ⇌ AMP + Acetyl-CoA + H+ | cytosol_0 | 6.2.1.1 | ACZ81_RS16850 | -
rxn00330_c0: acetyl CoA glyoxylate C acetyltransferase thioester hydrolysing carboxymethyl forming | H2O + Acetyl-CoA + Glyoxalate → CoA + H+ + L-Malate | cytosol_0 | 2.3.3.9, 4.1.3.2 | ACZ81_RS13695 | -
rxn00159_c0: S malate NAD plus oxidoreductase decarboxylating | NAD + L-Malate → NADH + CO2 + Pyruvate | cytosol_0 | 1.1.1.38, 1.1.1.39 | ACZ81_RS17700 or ACZ81_RS01995 | -
rxn00161_c0: (S)-Malate:NADP+ oxidoreductase(oxaloacetate-decarboxylating) | NADP + L-Malate → NADPH + CO2 + Pyruvate | cytosol_0 | 1.1.1.40 | ACZ81_RS17700 | -
rxn01274_c0: S Lactoylglutathione hydrolase | H2O + (R)-S-Lactoylglutathione → GSH + H+ + D-Lactate | cytosol_0 | 3.1.2.6 | ACZ81_RS10320 or ACZ81_RS16505 or ACZ81_RS12140 or ACZ81_RS04355 | -
rxn01834_c0: S Lactoylglutathione methylglyoxal lyase isomerizing | (R)-S-Lactoylglutathione ⇌ GSH + 2-Oxopropanal | cytosol_0 | 4.4.1.5 | ACZ81_RS12375 or ACZ81_RS14165 or ACZ81_RS05945 | -